Pantothenate and CoA biosynthesis in Lactiplantibacillus plantarum
Subsystem of Lactobacillus plantarum strain AG30 (Tjmoutinho/Lactobacillus), a genome-scale metabolic model of Lactiplantibacillus plantarum. It holds 11 reactions and 7 genes.
The model file names no subsystems; reactions are grouped by the subsystem or pathway that their identifiers have in BiGG, VMH, KEGG or MetaCyc, so a group may be only a fragment of its pathway.

- ATP + PAN <=> ADP + H+ + 4-phosphopantothenate in the cytosol. ATP:pantothenate 4'-phosphotransferase (EC 2.7.1.33), encoded by 1590_._141_._peg_._534 or 1590_._141_._peg_._534.
- CTP + L-Cysteine + 4-phosphopantothenate => PPi + CMP + 2 H+ + (R)-4'-Phosphopantothenoyl-L-cysteine in the cytosol. (R)-4'-Phosphopantothenate:L-cysteine ligase (EC 6.3.2.5), encoded by 1590_._141_._peg_._941.
- ATP + N-Pantothenoylcysteine <=> ADP + H+ + (R)-4'-Phosphopantothenoyl-L-cysteine in the cytosol. ATP:pantothenate 4'-phosphotransferase (EC 2.7.1.33), encoded by 1590_._141_._peg_._534.
- H+ + (R)-4'-Phosphopantothenoyl-L-cysteine => CO2 + Phosphopantetheine in the cytosol. N-[(R)-4'-Phosphopantothenoyl]-L-cysteine carboxy-lyase (EC 4.1.1.36), encoded by 1590_._141_._peg_._941 and 1590_._141_._peg_._941.
- ATP + Phosphopantetheine <=> PPi + Dephospho-CoA in the cytosol. ATP:pantetheine-4'-phosphate adenylyltransferase (EC 2.7.7.3), encoded by 1590_._141_._peg_._698.
- ATP + Dephospho-CoA => ADP + CoA + H+ in the cytosol. ATP:dephospho-CoA 3'-phosphotransferase (EC 2.7.1.24), encoded by 1590_._141_._peg_._3247.
- ATP + Pantetheine <=> ADP + H+ + Phosphopantetheine in the cytosol. ATP:pantothenate 4'-phosphotransferase (EC 2.7.1.33, 2.7.1.34), encoded by 1590_._141_._peg_._534.
- ATP + L-Cysteine + 4-phosphopantothenate => PPi + AMP + 2 H+ + (R)-4'-Phosphopantothenoyl-L-cysteine in the cytosol. (R)-4'-Phosphopantothenate:L-cysteine ligase (EC 6.3.2.5, 6.3.2.51), encoded by 1590_._141_._peg_._941.
- NADP + Pantoate <=> NADPH + H+ + 2-Dehydropantoate in the cytosol. (R)-Pantoate:NADP+ 2-oxidoreductase (EC 1.1.1.169), encoded by (1590_._141_._peg_._2481 or 1590_._141_._peg_._2686) or (1590_._141_._peg_._2481 or 1590_._141_._peg_._2686).
- H2O + 3-Methyl-2-oxobutanoate + 5-10-Methylenetetrahydrofolate <=> Tetrahydrofolate + 2-Dehydropantoate in the cytosol. 5,10-Methylenetetrahydrofolate:3-methyl-2-oxobutanoate hydroxymethyltransferase (EC 2.1.2.11), encoded by 1590_._141_._peg_._2542.
- CoA + apo-ACP => Adenosine 3-5-bisphosphate + ACP in the cytosol. CoA:apo-[acyl-carrier-protein] pantetheinephosphotransferase (EC 2.7.8.-, 2.7.8.7), no gene assigned.

Genes: 1590_._141_._peg_._941, 1590_._141_._peg_._3247, 1590_._141_._peg_._698, 1590_._141_._peg_._534, 1590_._141_._peg_._2481, 1590_._141_._peg_._2686, 1590_._141_._peg_._2542